AGORA2 Campylobacter coli JV20: Histidine metabolism
Organism: Campylobacter coli JV20
11 reactions and 8 genes.

reaction | equation | compartment | EC | gene rule | PMID
ATP phosphoribosyltransferase | ATP + 5-Phospho-alpha-D-ribose 1-diphosphate => Diphosphate + 1-(5-Phosphoribosyl)-ATP | cytosol | 2.4.2.17 | 864566.3.peg.769 | -
phosphoribosyl-ATP pyrophosphatase | H2O + 1-(5-Phosphoribosyl)-ATP => H+ + Diphosphate + 1-(5-Phosphoribosyl)-AMP | cytosol | 3.6.1.31 | 864566.3.peg.775 | -
phosphoribosyl-AMP cyclohydrolase | H2O + 1-(5-Phosphoribosyl)-AMP => 1-(5-Phosphoribosyl)-5-[(5-phosphoribosylamino)methylideneamino]imidazole-4-carboxamide | cytosol | 3.5.4.19 | 864566.3.peg.775 | -
1-(5-phosphoribosyl)-5-[(5-phosphoribosylamino)methylideneamino)imidazole-4-carboxamide isomerase | 1-(5-Phosphoribosyl)-5-[(5-phosphoribosylamino)methylideneamino]imidazole-4-carboxamide <=> 5-[(5-phospho-1-deoxyribulos-1-ylamino)methylideneamino]-1-(5-phosphoribosyl)imidazole-4-carboxamide | cytosol | 5.3.1.16 | 864566.3.peg.773 | -
Imidazole-glycerol-3-phosphate synthase | L-glutamine + 5-[(5-phospho-1-deoxyribulos-1-ylamino)methylideneamino]-1-(5-phosphoribosyl)imidazole-4-carboxamide => 5-Amino-1-(5-Phospho-D-ribosyl)imidazole-4-carboxamide + D-erythro-1-(Imidazol-4-yl)glycerol 3-phosphate + L-glutamate + H+ | cytosol | 2.4.2.- | 864566.3.peg.5 or 864566.3.peg.772 | -
imidazoleglycerol-phosphate dehydratase | D-erythro-1-(Imidazol-4-yl)glycerol 3-phosphate => H2O + 3-(Imidazol-4-yl)-2-oxopropyl phosphate | cytosol | 4.2.1.19 | 864566.3.peg.771 | -
Histidinol-phosphate aminotransferase (EC 2.6.1.9) | 2-Oxoglutarate + L-Histidinol phosphate <=> L-glutamate + 3-(Imidazol-4-yl)-2-oxopropyl phosphate | cytosol | 2.6.1.9 | 864566.3.peg.1245 | -
histidinol-phosphatase | H2O + L-Histidinol phosphate => L-Histidinol + phosphate | cytosol | 3.1.3.15 | 864566.3.peg.771 | -
histidinol dehydrogenase | H2O + L-Histidinol + 2 NAD+ => 3 H+ + L-histidine + 2 NADH | cytosol | 1.1.1.23 | 864566.3.peg.770 | -
L-histidinol:NAD+ oxidoreductase | L-Histidinol + NAD+ <=> H+ + L-Histidinal + NADH | cytosol | - | 864566.3.peg.770 | -
L-histidinal:NAD+ oxidoreductase | H2O + L-Histidinal + NAD+ => 2 H+ + L-histidine + NADH | cytosol | - | 864566.3.peg.770 | -

Genes: 864566.3.peg.769, 864566.3.peg.770, 864566.3.peg.771, 864566.3.peg.1245, 864566.3.peg.5, 864566.3.peg.772, 864566.3.peg.775, 864566.3.peg.773